Path2Models BMID000000140621: Benzoxazinoid biosynthesis
Organism: Azorhizobium caulinodans (strain ATCC 43989 / DSM 5975 / ORS 571)
1 reaction and 3 genes.
The model assigns no subsystems; reactions are grouped by the KEGG pathway of their KEGG reaction, so a group may be only a fragment of its pathway. Arrows are two-way because the pipeline did not curate directions.

- indole + D-glyceraldehyde 3-phosphate ⇌ (1S,2R)-1-C-(indol-3-yl)glycerol 3-phosphate(2-) in the intracellular. (1S,2R)-1-C-(indol-3-yl)glycerol 3-phosphate D-glyceraldehyde-3-phosphate-lyase (EC 4.1.2.8, 4.2.1.20), encoded by AZC_1020 or MetaCyc_GJF3_1032_MONOMER or MetaCyc_GJF3_1034_MONOMER. KEGG R02340.